One subsystem of filtered-Reactions.tbl (DriesClose/Validation-PaRMMoSaHN), a genome-scale metabolic model of an organism or community that the file does not name: 14 reactions and 1 gene.

reaction | equation | compartment | EC | gene rule | PMID
Butyryl-[acyl-carrier protein]:malonyl-CoA C-acyltransferase(decarboxylating, oxoacyl- and enoyl-reducing) | H+ + NADH + But-2-enoyl-[acyl-carrier protein] → NAD + Butyryl-ACP | cytosol | 1.3.1.9 | BCPNCO_02550 | -
Tetradecanoyl-[acyl-carrier protein]:malonyl-CoA C-acyltransferase(decarboxylating, oxoacyl- and enoyl-reducing) | H+ + NADH + (2E)-Tetradecenoyl-[acp] → NAD + Myristoyl-ACP | cytosol | 1.3.1.9 | BCPNCO_02550 | -
Dodecanoyl-[acyl-carrier protein]:malonyl-CoA C-acyltransferase(decarboxylating, oxoacyl- and enoyl-reducing) | H+ + NADH + (2E)-Dodecenoyl-[acp] → NAD + Dodecanoyl-ACP | cytosol | 1.3.1.9 | BCPNCO_02550 | -
Octanoyl-[acyl-carrier protein]:malonyl-CoA C-acyltransferase(decarboxylating, oxoacyl- and enoyl-reducing) | H+ + NADH + (2E)-Octenoyl-[acp] → NAD + Octanoyl-ACP | cytosol | 1.3.1.9 | BCPNCO_02550 | -
Hexanoyl-[acyl-carrier protein]:malonyl-CoA C-acyltransferase(decarboxylating, oxoacyl- and enoyl-reducing) | H+ + NADH + (2E)-Hexenoyl-[acp] → NAD + Hexanoyl-ACP | cytosol | 1.3.1.9 | BCPNCO_02550 | -
Decanoyl-[acyl-carrier protein]:malonyl-CoA C-acyltransferase(decarboxylating, oxoacyl- and enoyl-reducing) | H+ + NADH + (2E)-Decenoyl-[acp] → NAD + Decanoyl-ACP | cytosol | 1.3.1.9 | BCPNCO_02550 | -
Hexadecanoyl-[acyl-carrier protein]:malonyl-CoA C-acyltransferase(decarboxylating, oxoacyl- and enoyl-reducing) | H+ + NADH + (2E)-Hexadecenoyl-[acp] → NAD + hexadecanoyl-acp | cytosol | 1.3.1.9 | BCPNCO_02550 | -
acyl-[acyl-carrier-protein]:NAD+ oxidoreductase | H+ + NADH + trans-2,3-Dehydroacyl-[acyl-carrier protein] → NAD + Acyl-[acyl-carrier protein] | cytosol | 1.3.1.9 | BCPNCO_02550 | -
rxn07579 | H+ + NADH + (2E)-Octadecenoyl-[acp] → NAD + Stearoyl-[acyl-carrier protein] | cytosol | 1.3.1.9 | BCPNCO_02550 | -
enoyl-[acyl-carrier-protein] reductase (NADH) (n-C12:1) | H+ + NADH + trans-3-cis-5-dodecenoyl-[acyl-carrier protein] ⇌ NAD + cis-dodec-5-enoyl-[acyl-carrier protein] | cytosol | 1.3.1.9 | BCPNCO_02550 | -
enoyl-[acyl-carrier-protein] reductase (NADH) (n-C14:1) | H+ + NADH + trans-3-cis-7-myristoleoyl-[acyl-carrier protein] ⇌ NAD + Tetradecenoyl-ACP | cytosol | 1.3.1.9 | BCPNCO_02550 | -
trans hexadecenoyl-[acp] reductase | H+ + NADH + (2E)-Hexadecenoyl-[acp] → NAD + Palmitoyl-ACP | cytosol | 1.3.1.9 | BCPNCO_02550 | -
enoyl-[acyl-carrier-protein] reductase (NADH) (n-C16:1) | H+ + NADH + trans-3-cis-9-palmitoleoyl-[acyl-carrier protein] ⇌ NAD + Hexadecenoyl-ACP | cytosol | 1.3.1.9 | BCPNCO_02550 | -
enoyl-[acyl-carrier-protein] reductase (NADH) (n-C18:1) | H+ + NADH + trans-3-cis-11-vacceoyl-[acyl-carrier protein] ⇌ NAD + Octadecenoyl-ACP | cytosol | 1.3.1.9 | BCPNCO_02550 | -

Subsystem: stearate biosynthesis II (bacteria and plants)